Fructose and mannose metabolism in Gardnerella vaginalis
Subsystem of 2702.507 (emmamglass/bacterialvaginosis_interactions), a genome-scale metabolic model of Gardnerella vaginalis. It holds 7 reactions and 7 genes.
The model file names no subsystems; reactions are grouped by the subsystem or pathway that their identifiers have in BiGG, VMH, KEGG or MetaCyc, so a group may be only a fragment of its pathway.
Gene identifiers with a prefix, such as gvg:HMPREF0421_20695, appear to be sequence matches in KEGG and can belong to other species.

1. L-Fuconate hydro-lyase, EC 4.2.1.68
   L-Fuconate -> 2-Dehydro-3-deoxy-L-fuconate + H2O  (cytosol)
   Genes: gvg:HMPREF0421_20695

2. ATP:D-fructose 6-phosphotransferase, EC 2.7.1.1, 2.7.1.4
   ATP + D-Fructose <-> 6-O-phosphonato-beta-D-fructofuranose + ADP + H+  (cytosol)
   Genes: gvh:HMPREF9231_0350

3. L-Fuculose-1-Phosphate Lactaldehyde-Lyase, EC 4.1.2.17
   L-Fuculose1-phosphate <-> L-Lactaldehyde + Glycerone-phosphate  (cytosol)
   Genes: rpne:NCTC8284_00979

4. D-Fructose 1-phosphate D-glyceraldehyde-3-phosphate-lyase, EC 4.1.2.13
   D-fructose-1-phosphate <-> D-Glyceraldehyde + Glycerone-phosphate  (cytosol)
   Genes: gvg:HMPREF0421_20056

5. Mannose-1-Phosphate Guanylyltransferase, EC 2.7.7.13
   D-Mannose1-phosphate + GTP -> PPi + GDP-mannose  (cytosol)
   Genes: ful:C4N20_04100

6. L-fucose:NAD+ 1-oxidoreductase, EC 1.1.1.122
   L-Fucose + NAD <-> L-Fucono-1,5-lactone + NADH + H+  (cytosol)
   Genes: gvg:HMPREF0421_20694

7. D-Mannose 6-phosphate 1,6-phosphomutase, EC 5.4.2.8
   D-Mannose1-phosphate <-> D-mannose-6-phosphate  (cytosol)
   Genes: actz:CWT12_07370